Alternate carbon metabolism in Saccharomyces cerevisiae S288C
Subsystem of The Consensus Genome-Scale Metabolic Model of Yeast (cumbof/muODE), a genome-scale metabolic model of Saccharomyces cerevisiae S288C. It holds 17 reactions and 12 genes.

reaction | equation | compartment | EC | gene rule | PMID
r_0320: D-arabinose 1-dehydrogenase (NAD) | D-arabinose + NAD => D-arabinono-1,4-lactone + H+ + NADH | cytoplasm | 1.1.1.116 | ARA2 | 17097644
r_0319: D-arabinono-1,4-lactone oxidase | D-arabinono-1,4-lactone + oxygen => dehydro-D-arabinono-1,4-lactone + H+ + hydrogen peroxide | cytoplasm | 1.1.3.37 | ALO1 | 10508108
r_0987: S-formylglutathione hydralase | H2O + S-formylglutathione => formate + glutathione + H+ | cytoplasm | 3.1.2.12 | YJL068C | -
r_4191: 2-Deoxy-D-glucose 6-phosphate phosphohydrolase | H2O + 2-deoxy-D-glucose 6-phosphate <=> phosphate + 2-deoxy-D-glucose | cytoplasm | 3.1.3.68 | DOG2 or DOG1 | -
r_4210: urea hydro-lyase (cyanamide-forming) | urea <=> H2O + Cyanamide | cytoplasm | 4.2.1.69 | DDI3 or DDI2 | -
r_4220: 4-nitrophenyl phosphate phosphohydrolase | H2O + 4-nitrophenyl phosphate <=> H+ + phosphate + 4-nitrophenol | cytoplasm | 3.1.3.41 | PHO13 | -
r_4230: Probable amidase (EC 3.5.1.4) | ammonium + Acrylic acid <=> H2O + Acrylamide | cytoplasm | 3.5.1.4 | AMD2 | -
r_4303: Fatty aldehyde dehydrogenase HFD1 (EC 1.2.1.3) | H2O + NAD + trans-3-Chloroallyl aldehyde <=> 2 H+ + NADH + trans-3-Chloroacrylic acid | cytoplasm | 1.2.1.3 | HFD1 | -
r_4304: Fatty aldehyde dehydrogenase HFD1 (EC 1.2.1.3) | H2O + NAD + cis-3-Chloroallyl aldehyde <=> 2 H+ + NADH + cis-3-Chloroacrylic acid | cytoplasm | 1.2.1.3 | HFD1 | -
r_4305: Chloroacetaldehyde:NAD+ oxidoreductase | H2O + NAD + Chloroacetaldehyde <=> 2 H+ + NADH + Chloroacetic acid | cytoplasm | 1.2.1.3 | HFD1 | -
r_4306: Aldehyde:NAD+ oxidoreductase | H2O + NAD + Perillyl aldehyde <=> 2 H+ + NADH + Perillic acid | cytoplasm | 1.2.1.3 | HFD1 | -
r_4390: beta-glucosidase (methyl-alpha-D-glucoside) | H2O + methyl alpha-D-glucopyranoside <=> D-glucose + methanol | cytoplasm | 3.2.1.21 | - | -
r_4491: arabinose reductase (D-arabinose) | D-arabinose + H+ + NADPH => NADP(+) + D-arabinitol | cytoplasm | - | - | -
r_0321: D-arabinose 1-dehydrogenase (NADP) | D-arabinose + NADP(+) => D-arabinono-1,4-lactone + H+ + NADPH | cytoplasm | 1.1.1.117 | ARA1 | -
r_4569: Carboxylic ester hydrolases | acetate + H+ + Hydroquinone => H2O + 4-hydroxyphenyl acetate | cytoplasm | 3.1.1.-, 3.1.1.2 | - | -
r_4575: 3-oxopropanoate carboxy-lyase | H+ + 3-oxopropanoate => acetaldehyde + CO2 | cytoplasm | 4.1.1.-, 4.2.1.155 | - | -
r_4757: D-ribulokinase | ATP + D-ribulose <=> ADP + D-ribulose 5-phosphate + H+ | cytoplasm | 2.7.1.47 | YDR109C | -

Genes: ALO1, ARA2, ARA1, YJL068C, DOG2, DOG1, DDI3, DDI2, PHO13, AMD2, HFD1, YDR109C